One subsystem of blankName (saracardoso/Metabolic_Models), a genome-scale metabolic model of Homo sapiens: 84 reactions and 69 genes.

- dolichyl-phosphate-D-mannose + G00006 → dolichyl-phosphate + G10595 + H+ in the endoplasmic reticulum. MAR07274 (EC 2.4.1.258), encoded by ALG3.
- dolichyl-phosphate + H2O → dolichol + Pi in the endoplasmic reticulum. MAR07261 (EC 2.4.1.256), encoded by ALG10.
- dolichol [endoplasmic reticulum] ⇌ dolichol [cytosol]. Dolichol Diffusion, Human (Uterus) (EC 3.6.1.43), no gene assigned.
- CTP + dolichol → CDP + dolichyl-phosphate + H+ in the cytosol. MAR07263 (EC 2.7.1.108), encoded by DOLK.
- dolichyl-phosphate + UDP-N-acetylglucosamine → N-acetyl-D-glucosaminyldiphosphodolichol + UMP in the cytosol. MAR07264 (EC 2.7.8.15), encoded by DPAGT1.
- N-acetyl-D-glucosaminyldiphosphodolichol + UDP-N-acetylglucosamine → H+ + N,N-chitobiosyldiphosphodolichol + UDP in the cytosol. MAR07265 (EC 2.4.1.141), encoded by ALG13 or ALG14.
- GDP-mannose + N,N-chitobiosyldiphosphodolichol → beta-D-mannosyldiacetylchitobiosyldiphosphodolichol + GDP + H+ in the cytosol. MAR07266 (EC 2.4.1.142), encoded by ALG1.
- beta-D-mannosyldiacetylchitobiosyldiphosphodolichol + GDP-mannose → alpha-D-mannosyl-beta-D-mannosyl-diacetylchitobiosyldiphosphodolichol + GDP + H+ in the cytosol. MAR07267 (EC 2.4.1.132), encoded by ALG2.
- alpha-D-mannosyl-beta-D-mannosyl-diacetylchitobiosyldiphosphodolichol + GDP-mannose → G00005 + GDP + H+ in the cytosol. MAR07268 (EC 2.4.1.257), encoded by ALG2.
- G00005 + GDP-mannose → G10526 + GDP + H+ in the cytosol. MAR07269 (EC 2.4.1.131), encoded by ALG11.
- G10526 + GDP-mannose → G00006 + GDP + H+ in the cytosol. MAR07270 (EC 2.4.1.131), encoded by ALG11.
- dolichyl-phosphate + GDP-mannose → dolichyl-phosphate-D-mannose + GDP in the cytosol. MAR07271 (EC 2.4.1.83), encoded by (DPM1 and DPM2 and DPM3) or ALG12.
- dolichyl-phosphate + UDP-glucose → UDP + dolichyl-D-glucosyl-phosphate in the cytosol. UDPglucose:Dolichyl-Phosphate Beta-D-Glucosyltransferase (Liver) (EC 2.4.1.117), encoded by ALG5. PMID 8280060.
- dolichyl-D-glucosyl-phosphate [cytosol] → dolichyl-D-glucosyl-phosphate [endoplasmic reticulum]. Dolichyl Beta-D-Glucosyl Phosphate Flippase (Liver), no gene assigned. PMID 12137737.
- dolichyl-D-glucosyl-phosphate + G00007 → dolichyl-phosphate + G10598 + H+ in the endoplasmic reticulum. MAR07279 (EC 2.4.1.267), encoded by ALG6.
- dolichyl-phosphate + UDP-glucose → dolichyl-D-glucosyl-phosphate + UDP in the endoplasmic reticulum. MAR07278 (EC 2.4.1.117), encoded by ALG5.
- dolichyl-D-glucosyl-phosphate + G10598 → dolichyl-phosphate + G10599 + H+ in the endoplasmic reticulum. MAR07280 (EC 2.4.1.265), encoded by ALG8.
- dolichyl-D-glucosyl-phosphate + G10599 → (Glc)3 (GlcNAc)2 (Man)9 (PP-Dol)1 + dolichyl-phosphate + H+ in the endoplasmic reticulum. MAR07281 (EC 2.4.1.256), encoded by ALG10 or ALG10B or ALG8.
- (Glc)3 (GlcNAc)2 (Man)9 (PP-Dol)1 + [protein]-L-asparagine → (alpha-D-Glucosyl)3-(alpha-D-mannosyl)8-beta-D-mannosyl-diacetylchitobiosyl-L-asparagine (protein) + dolichyl-diphosphate + H+ in the endoplasmic reticulum. MAR07285 (EC 2.4.99.18), encoded by (RPN2 and DAD1 and STT3A and RPN1 and DDOST) or (TUSC3 and RPN2 and DAD1 and STT3B and RPN1 and DDOST).
- (alpha-D-Glucosyl)3-(alpha-D-mannosyl)8-beta-D-mannosyl-diacetylchitobiosyl-L-asparagine (protein) + H2O → (alpha-D-Glucosyl)2-(alpha-D-mannosyl)8-beta-D-mannosyl-diacetylchitobiosyl-L-asparagine (protein) + glucose in the endoplasmic reticulum. MAR07286 (EC 3.2.1.106), encoded by MOGS.
- (alpha-D-Glucosyl)2-(alpha-D-mannosyl)8-beta-D-mannosyl-diacetylchitobiosyl-L-asparagine (protein) + H2O → (alpha-D-Glucosyl)-(alpha-D-mannosyl)8-beta-D-mannosyl-diacetylchitobiosyl-L-asparagine (protein) + glucose in the endoplasmic reticulum. MAR07287 (EC 3.2.1.84), encoded by GANAB.
- (alpha-D-Glucosyl)-(alpha-D-mannosyl)8-beta-D-mannosyl-diacetylchitobiosyl-L-asparagine (protein) + H2O → glucosyl-(alpha-D-mannosyl)7-beta-D-mannosyl-diacetylchitobiosyl-L-asparagine, isoform C (protein) + mannose in the endoplasmic reticulum. MAR07288, no gene assigned.
- glucosyl-(alpha-D-mannosyl)7-beta-D-mannosyl-diacetylchitobiosyl-L-asparagine, isoform C (protein) + H2O → glucosyl-(alpha-D-mannosyl)6-beta-D-mannosyl-diacetylchitobiosyl-L-asparagine (protein) + mannose in the endoplasmic reticulum. MAR07291 (EC 3.2.1.113), encoded by MAN1A1 or MAN1C1 or MAN1B1 or MAN1A2.
- (alpha-D-Glucosyl)-(alpha-D-mannosyl)8-beta-D-mannosyl-diacetylchitobiosyl-L-asparagine (protein) + H2O → glucosyl-(alpha-D-mannosyl)7-beta-D-mannosyl-diacetylchitobiosyl-L-asparagine, isoform B (protein) + mannose in the endoplasmic reticulum. MAR07289 (EC 3.2.1.113), encoded by MAN1A1 or MAN1C1 or MAN1B1 or MAN1A2.
- glucosyl-(alpha-D-mannosyl)7-beta-D-mannosyl-diacetylchitobiosyl-L-asparagine, isoform B (protein) + H2O → glucosyl-(alpha-D-mannosyl)6-beta-D-mannosyl-diacetylchitobiosyl-L-asparagine (protein) + mannose in the endoplasmic reticulum. MAR07292, no gene assigned. Closed in the default model.
- (alpha-D-Glucosyl)-(alpha-D-mannosyl)8-beta-D-mannosyl-diacetylchitobiosyl-L-asparagine (protein) + H2O → (alpha-D-mannosyl)8-beta-D-mannosyl-diacetylchitobiosyl-L-asparagine (protein) + glucose in the endoplasmic reticulum. MAR07290, no gene assigned.
- (alpha-D-mannosyl)8-beta-D-mannosyl-diacetylchitobiosyl-L-asparagine (protein) + H2O → (alpha-D-mannosyl)7-beta-D-mannosyl-diacetylchitobiosyl-L-asparagine, isoform B (protein) + mannose in the endoplasmic reticulum. MAR07293 (EC 3.2.1.113), encoded by MAN1A1 or MAN1C1 or MAN1B1 or MAN1A2.
- dolichyl-diphosphate + H2O → dolichyl-phosphate + H+ + Pi in the endoplasmic reticulum. MAR08691, encoded by DOLPP1.
- dolichyl-D-glucosyl-phosphate + H2O → dolichyl-phosphate + glucose + H+ in the endoplasmic reticulum. MAR08692, no gene assigned. Closed in the default model.
- dolichyl-phosphate-D-mannose + G10595 → dolichyl-phosphate + G10596 + H+ in the endoplasmic reticulum. MAR07275 (EC 2.4.1.259), encoded by (DPM1 and DPM2 and DPM3) or ALG9.
- dolichyl-phosphate-D-mannose + G10596 → dolichyl-phosphate + G10597 + H+ in the endoplasmic reticulum. MAR07276 (EC 2.4.1.260), encoded by ALG12 or ALG3.
- dolichyl-phosphate-D-mannose + G10597 → dolichyl-phosphate + G00007 + H+ in the endoplasmic reticulum. MAR07277 (EC 2.4.1.261), encoded by ALG9.
- (alpha-D-Glucosyl)3-(alpha-D-mannosyl)8-beta-D-mannosyl-diacetylchitobiosyl-L-asparagine (protein) + 4 H2O → (alpha-D-mannosyl)7-beta-D-mannosyl-diacetylchitobiosyl-L-asparagine, isoform A (protein) + 3 glucose + mannose in the Golgi apparatus. MAR07301, no gene assigned. Closed in the default model.
- (alpha-D-mannosyl)7-beta-D-mannosyl-diacetylchitobiosyl-L-asparagine, isoform A (protein) + H2O → (alpha-D-mannosyl)6-beta-D-mannosyl-diacetylchitobiosyl-L-asparagine (protein) (A) + mannose in the Golgi apparatus. MAR07310 (EC 3.2.1.113), encoded by MAN1A1 or MAN1C1 or MAN1B1 or MAN1A2.
- (alpha-D-mannosyl)6-beta-D-mannosyl-diacetylchitobiosyl-L-asparagine (protein) (A) + H2O → (alpha-D-mannosyl)5-beta-D-mannosyl-diacetylchitobiosyl-L-asparagine (protein) (C) + mannose in the Golgi apparatus. MAR07315 (EC 3.2.1.113), encoded by MAN1A1 or MAN1C1 or MAN1B1 or MAN1A2.
- (alpha-D-mannosyl)5-beta-D-mannosyl-diacetylchitobiosyl-L-asparagine (protein) (C) + H2O → (alpha-D-mannosyl)4-beta-D-mannosyl-diacetylchitobiosyl-L-asparagine (protein) + mannose in the Golgi apparatus. MAR07320 (EC 3.2.1.113), encoded by MAN1A1 or MAN1C1 or MAN1B1 or MAN1A2.
- (alpha-D-mannosyl)4-beta-D-mannosyl-diacetylchitobiosyl-L-asparagine (protein) + UDP-N-acetylglucosamine → H+ + nm4masn + UDP in the Golgi apparatus. MAR07323 (EC 2.4.1.101), encoded by MGAT1.
- 2 H2O + nm4masn → 2 mannose + nm2masn in the Golgi apparatus. MAR07324 (EC 3.2.1.114), encoded by MAN2A1 or MAN2A2.
- nm2masn + UDP-N-acetylglucosamine → H+ + n2m2masn + UDP in the Golgi apparatus. MAR07325 (EC 2.4.1.143), encoded by MGAT2.
- n2m2masn + UDP-N-acetylglucosamine → H+ + n2m2nmasn + UDP in the Golgi apparatus. MAR07326 (EC 2.4.1.144), encoded by MGAT3.
- n2m2masn + UDP-N-acetylglucosamine → G00020 + H+ + UDP in the Golgi apparatus. MAR07327 (EC 2.4.1.145), encoded by MGAT4A or MGAT4B or MGAT4C.
- G00020 + UDP-N-acetylglucosamine → G00021 + H+ + UDP in the Golgi apparatus. MAR07328 (EC 2.4.1.155), encoded by MGAT5.
- G00021 + UDP-N-acetylglucosamine → G00022 + H+ + UDP in the Golgi apparatus. MAR07329 (EC 2.4.1.201), encoded by MGAT4C. PMID 10570912.
- GDP-L-fucose + n2m2masn → fn2m2masn + GDP + H+ in the Golgi apparatus. MAR07332 (EC 2.4.1.68), encoded by FUT8.
- fn2m2masn + 2 UDP-galactose → 2 H+ + l2fn2m2masn + 2 UDP in the Golgi apparatus. MAR07333 (EC 2.4.1.38), encoded by B4GALT1 or B4GALT2 or B4GALT5 or B4GALT3.
- 2 CMP-N-acetylneuraminate + l2fn2m2masn → 2 CMP + 2 H+ + PA6 in the Golgi apparatus. MAR07334 (EC 2.4.99.1), encoded by ST6GAL1 or ST6GAL2. Closed in the default model.
- n2m2masn + UDP-N-acetylglucosamine → H+ + n3m2masn + UDP in the Golgi apparatus. MAR08693 (EC 2.4.1.145), encoded by MGAT4A or MGAT4B or MGAT4C.
- n3m2masn + UDP-N-acetylglucosamine → H+ + n4m2masn + UDP in the Golgi apparatus. MAR08694 (EC 2.4.1.155), encoded by MGAT5.
- n4m2masn + UDP-N-acetylglucosamine → H+ + n5m2masn + UDP in the Golgi apparatus. MAR08695, no gene assigned.
- (alpha-D-mannosyl)7-beta-D-mannosyl-diacetylchitobiosyl-L-asparagine, isoform A (protein) + H2O → (alpha-D-mannosyl)6-beta-D-mannosyl-diacetylchitobiosyl-L-asparagine (protein) (C) + mannose in the Golgi apparatus. MAR07313 (EC 3.2.1.113), encoded by MAN1A1 or MAN1C1 or MAN1B1 or MAN1A2.
- (alpha-D-mannosyl)6-beta-D-mannosyl-diacetylchitobiosyl-L-asparagine (protein) (C) + H2O → (alpha-D-mannosyl)5-beta-D-mannosyl-diacetylchitobiosyl-L-asparagine (protein) (C) + mannose in the Golgi apparatus. MAR07319 (EC 3.2.1.113), encoded by MAN1A1 or MAN1C1 or MAN1B1 or MAN1A2.
- (alpha-D-Glucosyl)2-(alpha-D-mannosyl)8-beta-D-mannosyl-diacetylchitobiosyl-L-asparagine (protein) + 3 H2O → (alpha-D-mannosyl)7-beta-D-mannosyl-diacetylchitobiosyl-L-asparagine, isoform A (protein) + 2 glucose + mannose in the Golgi apparatus. MAR07302, no gene assigned. Closed in the default model.
- (alpha-D-Glucosyl)-(alpha-D-mannosyl)8-beta-D-mannosyl-diacetylchitobiosyl-L-asparagine (protein) + 2 H2O → (alpha-D-mannosyl)7-beta-D-mannosyl-diacetylchitobiosyl-L-asparagine, isoform A (protein) + glucose + mannose in the Golgi apparatus. MAR07303, no gene assigned. Closed in the default model.
- glucosyl-(alpha-D-mannosyl)7-beta-D-mannosyl-diacetylchitobiosyl-L-asparagine, isoform C (protein) + 2 H2O → (alpha-D-mannosyl)6-beta-D-mannosyl-diacetylchitobiosyl-L-asparagine (protein) (C) + glucose + mannose in the Golgi apparatus. MAR07304, no gene assigned. Closed in the default model.
- glucosyl-(alpha-D-mannosyl)7-beta-D-mannosyl-diacetylchitobiosyl-L-asparagine, isoform B (protein) + 2 H2O → (alpha-D-mannosyl)6-beta-D-mannosyl-diacetylchitobiosyl-L-asparagine (protein) (B2) + glucose + mannose in the Golgi apparatus. MAR07305, no gene assigned.
- (alpha-D-mannosyl)6-beta-D-mannosyl-diacetylchitobiosyl-L-asparagine (protein) (B2) + H2O → (alpha-D-mannosyl)5-beta-D-mannosyl-diacetylchitobiosyl-L-asparagine (protein) (B1) + mannose in the Golgi apparatus. MAR07317 (EC 3.2.1.113), encoded by MAN1A1 or MAN1C1 or MAN1B1 or MAN1A2.
- (alpha-D-mannosyl)5-beta-D-mannosyl-diacetylchitobiosyl-L-asparagine (protein) (B1) + H2O → (alpha-D-mannosyl)4-beta-D-mannosyl-diacetylchitobiosyl-L-asparagine (protein) + mannose in the Golgi apparatus. MAR07321 (EC 3.2.1.113), encoded by MAN1A1 or MAN1C1 or MAN1B1 or MAN1A2.
- (alpha-D-mannosyl)6-beta-D-mannosyl-diacetylchitobiosyl-L-asparagine (protein) (B2) + H2O → (alpha-D-mannosyl)5-beta-D-mannosyl-diacetylchitobiosyl-L-asparagine (protein) (B2) + mannose in the Golgi apparatus. MAR07318 (EC 3.2.1.113), encoded by MAN1A1 or MAN1C1 or MAN1B1 or MAN1A2.
- (alpha-D-mannosyl)5-beta-D-mannosyl-diacetylchitobiosyl-L-asparagine (protein) (B2) + H2O → (alpha-D-mannosyl)4-beta-D-mannosyl-diacetylchitobiosyl-L-asparagine (protein) + mannose in the Golgi apparatus. MAR07322 (EC 3.2.1.113), encoded by MAN1A1 or MAN1C1 or MAN1B1 or MAN1A2.
- glucosyl-(alpha-D-mannosyl)6-beta-D-mannosyl-diacetylchitobiosyl-L-asparagine (protein) + 2 H2O → (alpha-D-mannosyl)5-beta-D-mannosyl-diacetylchitobiosyl-L-asparagine (protein) (B1) + glucose + mannose in the Golgi apparatus. MAR07306, no gene assigned.
- (alpha-D-mannosyl)8-beta-D-mannosyl-diacetylchitobiosyl-L-asparagine (protein) + H2O → (alpha-D-mannosyl)7-beta-D-mannosyl-diacetylchitobiosyl-L-asparagine, isoform A (protein) + mannose in the Golgi apparatus. MAR07308 (EC 3.2.1.113), encoded by MAN1A1 or MAN1C1 or MAN1B1 or MAN1A2.
- (alpha-D-mannosyl)8-beta-D-mannosyl-diacetylchitobiosyl-L-asparagine (protein) + H2O → (alpha-D-mannosyl)7-beta-D-mannosyl-diacetylchitobiosyl-L-asparagine, isoform C (protein) + mannose in the Golgi apparatus. MAR07309 (EC 3.2.1.113), encoded by MAN1A1 or MAN1C1 or MAN1B1 or MAN1A2.
- (alpha-D-mannosyl)7-beta-D-mannosyl-diacetylchitobiosyl-L-asparagine, isoform C (protein) + H2O → (alpha-D-mannosyl)6-beta-D-mannosyl-diacetylchitobiosyl-L-asparagine (protein) (C) + mannose in the Golgi apparatus. MAR07314 (EC 3.2.1.113), encoded by MAN1A1 or MAN1C1 or MAN1B1 or MAN1A2.
- (alpha-D-mannosyl)7-beta-D-mannosyl-diacetylchitobiosyl-L-asparagine, isoform B (protein) + H2O → (alpha-D-mannosyl)6-beta-D-mannosyl-diacetylchitobiosyl-L-asparagine (protein) (B1) + mannose in the Golgi apparatus. MAR07311 (EC 3.2.1.113), encoded by MAN1A1 or MAN1C1 or MAN1B1 or MAN1A2.
- (alpha-D-mannosyl)6-beta-D-mannosyl-diacetylchitobiosyl-L-asparagine (protein) (B1) + H2O → (alpha-D-mannosyl)5-beta-D-mannosyl-diacetylchitobiosyl-L-asparagine (protein) (B1) + mannose in the Golgi apparatus. MAR07316 (EC 3.2.1.113), encoded by MAN1A1 or MAN1C1 or MAN1B1 or MAN1A2.
- (alpha-D-mannosyl)7-beta-D-mannosyl-diacetylchitobiosyl-L-asparagine, isoform B (protein) + H2O → (alpha-D-mannosyl)6-beta-D-mannosyl-diacetylchitobiosyl-L-asparagine (protein) (B2) + mannose in the Golgi apparatus. MAR07312 (EC 3.2.1.113), encoded by MAN1A1 or MAN1C1 or MAN1B1 or MAN1A2.
- H2O + PA6 → 6-deoxy-L-galactose + de-Fuc form of PA6 in the extracellular. MAR07580 (EC 3.2.1.51), encoded by FUCA2 or FUCA1.
- H2O + PA6 → 6-deoxy-L-galactose + de-Fuc form of PA6 in the lysosome. MAR07582 (EC 3.2.1.51), encoded by FUCA2 or FUCA1.
- de-Fuc form of PA6 + H2O → [protein]-L-asparagine + de-Fuc form of PA6 (wo peptide linkage) in the lysosome. MAR07574 (EC 3.5.1.26), encoded by AGA.
- de-Fuc form of PA6 (wo peptide linkage) + H2O → de-Fuc, GlcNAc removed PA6 (wo peptide linkage) + N-acetylglucosamine in the lysosome. MAR07575 (EC 3.2.1.96), encoded by ENGASE.
- de-Fuc, GlcNAc removed PA6 (wo peptide linkage) + 2 H2O → l2n2m2mn + 2 N-acetylneuraminate in the lysosome. MAR07576 (EC 3.4.16.5, 3.2.1.18, 3.2.1.23), encoded by CTSA or NEU2 or NEU3 or GLB1 or NEU4 or NEU1.
- 2 H2O + l2n2m2mn → 2 galactose + n2m2mn in the lysosome. MAR07577 (EC 3.1.6.4, 3.2.1.18, 3.2.1.23, 3.4.16.5), encoded by CTSA and GALNS and GLB1 and NEU1.
- 2 H2O + n2m2mn → (alpha-D-mannosyl)2-beta-D-mannosyl-N-acetylglucosamine + 2 N-acetylglucosamine in the lysosome. MAR07578 (EC 3.2.1.52), encoded by HEXB or HEXD or HEXA.
- (alpha-D-mannosyl)2-beta-D-mannosyl-N-acetylglucosamine + 2 H2O → beta-1,4-mannose-N-acetylglucosamine + 2 mannose in the lysosome. MAR07428 (EC 3.2.1.24), encoded by MAN2B2 or MAN2B1 or MAN2C1.
- beta-1,4-mannose-N-acetylglucosamine + H2O → mannose + N-acetylglucosamine in the lysosome. MAR07429 (EC 3.2.1.25), encoded by MANBA.
- H2O + n2m2nmasn → [protein]-L-asparagine + n2m2nm in the lysosome. MAR07585 (EC 3.5.1.26), encoded by AGA.
- H2O + n2m2nm → n2m2nmn + N-acetylglucosamine in the lysosome. MAR07586, encoded by ENGASE.
- 3 H2O + n2m2nmn → (alpha-D-mannosyl)2-beta-D-mannosyl-N-acetylglucosamine + 3 N-acetylglucosamine in the lysosome. MAR07587 (EC 3.2.1.52), encoded by HEXB or HEXD or HEXA.
- PPi + trans,trans,cis-geranyl-geranyl-pp ⇌ dimethylallyl-PP + farnesyl-PP in the cytosol. MAR01532 (EC 2.5.1.10), encoded by GGPS1 or FDPS. PMID 9741684, 9054372.
- farnesyl-PP + isopentenyl-pPP → PPi + trans,trans,cis-geranyl-geranyl-pp in the cytosol. Farnesyltranstransferase (Trans, Trans, Cis-Geranylgeranyl Diphosphate-Generating) (EC 6.3.2.17), no gene assigned. Closed in the default model.
- 16 isopentenyl-pPP + trans,trans,cis-geranyl-geranyl-pp → dehydrodolichol-diphosphate + 16 PPi in the cytosol. MAR07254 (EC 2.5.1.87), encoded by DHDDS.
- dehydrodolichol-diphosphate + H2O → dehydrodolichol-phosphate + H+ + Pi in the cytosol. MAR07258, no gene assigned.
- dehydrodolichol-phosphate + H2O → dehydrodolichol + Pi in the cytosol. MAR07259, no gene assigned.
- dehydrodolichol + H+ + NADPH → dolichol + NADP+ in the cytosol. MAR07260, no gene assigned.

Subsystem: N-glycan metabolism